# Benzoate degradation - Acinetobacter sp. LUNF3
KEGG pathway acif00362
Organism: Acinetobacter sp. LUNF3 (Prokaryotes > Bacteria > other Gammaproteobacteria > Acinetobacter)
The steps and any description are KEGG's general ones. This genome's genes are matched to them by orthology.
Only part of this genome's gene assignments is listed here.
Class: Metabolism > Xenobiotics biodegradation and metabolism

Reactions:
  (S)-5-Oxo-2,5-dihydrofuran-2-acetate <=> 2-Oxo-2,3-dihydrofuran-5-acetate (R06990, EC 5.3.3.4). Catalysed by muconolactone D-isomerase: catC (MN200_08500).
  Cyclohexane-1-carboxylate => trans-4-Hydroxycyclohexanecarboxylate. Cyclohexane-1-carboxylate + 2 Reduced ferredoxin + Oxygen + 2 H+ <=> trans-4-Hydroxycyclohexanecarboxylate + 2 Oxidized ferredoxin + H2O (R13327, EC 1.14.15.40). Catalysed by ferredoxin, 2Fe-2S: fdx (MN200_01090), fdx (MN200_08435).
  3-Oxoadipyl-CoA => Succinyl-CoA + Acetyl-CoA. Succinyl-CoA + Acetyl-CoA <=> CoA + 3-Oxoadipyl-CoA (R00829, EC 2.3.1.16). Catalysed by acetyl-CoA acyltransferase: fadA (MN200_01715).
  3-Hydroxypimeloyl-CoA => 3-Oxopimeloyl-CoA. 3-Hydroxypimeloyl-CoA + NAD+ <=> 3-Oxopimeloyl-CoA + NADH + H+ (R05305, EC 1.1.1.35). Catalysed by 3-hydroxyacyl-CoA dehydrogenase / enoyl-CoA hydratase / 3-hydroxybutyryl-CoA epimerase / enoyl-CoA isomerase: fadB (MN200_01720).
  3-Oxopimeloyl-CoA => Glutaryl-CoA. 3-Oxopimeloyl-CoA + CoA <=> Glutaryl-CoA + Acetyl-CoA (R05586, EC 2.3.1.16). Catalysed by acetyl-CoA acyltransferase: fadA.
  Crotonoyl-CoA => (S)-3-Hydroxybutanoyl-CoA. (S)-3-Hydroxybutanoyl-CoA <=> Crotonoyl-CoA + H2O (R03026, EC 4.2.1.17). Catalysed by 3-hydroxyacyl-CoA dehydrogenase / enoyl-CoA hydratase / 3-hydroxybutyryl-CoA epimerase / enoyl-CoA isomerase: fadB.
  Acetoacetyl-CoA => Acetyl-CoA. 2 Acetyl-CoA <=> CoA + Acetoacetyl-CoA (R00238, EC 2.3.1.16, 2.3.1.9). Catalysed by acetyl-CoA C-acetyltransferase: MN200_13010; acetyl-CoA acyltransferase: fadA.
